One subsystem of Serratia_marcescens_subsp__marcescens_ATCC_13880_SEED_model (auz107/DS_Lab), a genome-scale metabolic model of Serratia marcescens: 3 reactions and 3 genes.
The model file names no subsystems; reactions are grouped by the subsystem or pathway that their identifiers have in BiGG, VMH, KEGG or MetaCyc, so a group may be only a fragment of its pathway.

- L-Glutamate <-> D-Glutamate in the cytosol_0. L-Glutamate racemase (EC 5.1.1.3), encoded by kb|g.242798.CDS.1389.
- UDP-N-acetylmuramoyl-L-alanine + D-Glutamate + ATP -> H+ + Phosphate + UDP-N-acetylmuramoyl-L-alanyl-D-glutamate + ADP in the cytosol_0. UDP-N-acetylmuramoyl-L-alanine:D-glutamate ligase(ADP-forming) (EC 6.3.2.9), encoded by kb|g.242798.CDS.391.
- UDP-MurNAc + ATP + L-Alanine -> UDP-N-acetylmuramoyl-L-alanine + H+ + Phosphate + ADP in the cytosol_0. UDP-N-acetylmuramate:L-alanine ligase (ADP-forming) (EC 6.3.2.8), encoded by kb|g.242798.CDS.802.

Genes: kb|g.242798.CDS.1389, kb|g.242798.CDS.802, kb|g.242798.CDS.391

Subsystem: D-Glutamine and D-glutamate metabolism